# Biosynthesis of secondary metabolites - Pseudolactococcus piscium (part 2 of 2)
KEGG pathway lpk01110
Organism: Pseudolactococcus piscium (Prokaryotes > Bacteria > Bacilli > Pseudolactococcus)
The steps and any description are KEGG's general ones. This genome's genes are matched to them by orthology.

Further reactions:
Pyruvate <=> Acetyl-CoA. Pyruvate + CoA + NAD+ <=> Acetyl-CoA + CO2 + NADH + H+ (R00209, EC 1.2.1.104). Catalysed by pyruvate dehydrogenase E1 component subunit alpha: pdhA (LACPI_0822); pyruvate dehydrogenase E1 component subunit beta: pdhB (LACPI_0823); dihydrolipoyl dehydrogenase: pdhD; pyruvate dehydrogenase E2 component (dihydrolipoyllysine-residue acetyltransferase): pdhC (LACPI_0824).
Pyruvate <=> Acetyl-CoA. 2 Reduced ferredoxin + Acetyl-CoA + CO2 + 2 H+ <=> 2 Oxidized ferredoxin + Pyruvate + CoA (R01196, EC 1.2.7.1). Catalysed by pyruvate-ferredoxin/flavodoxin oxidoreductase: nifJ (LACPI_0660).
L-Tyrosine <=> 3-(4-Hydroxyphenyl)pyruvate. L-Tyrosine + 2-Oxoglutarate <=> 3-(4-Hydroxyphenyl)pyruvate + L-Glutamate (R00734, EC 2.6.1.9). Catalysed by histidinol-phosphate aminotransferase: hisC.
Dimethylallyl diphosphate <=> tRNA containing 6-isopentenyladenosine. Dimethylallyl diphosphate + tRNA adenine <=> Diphosphate + tRNA containing 6-isopentenyladenosine (R01122, EC 2.5.1.75). Catalysed by tRNA dimethylallyltransferase: LACPI_1753.
Dimethylallyl diphosphate <=> 1-Hydroxy-2-methyl-2-butenyl 4-diphosphate. Dimethylallyl diphosphate + 2 Oxidized ferredoxin + H2O <=> 1-Hydroxy-2-methyl-2-butenyl 4-diphosphate + 2 Reduced ferredoxin + 2 H+ (R08210, EC 1.17.7.4). Catalysed by 4-hydroxy-3-methylbut-2-en-1-yl diphosphate reductase: LACPI_0470.
Menaquinone <=> Menaquinol. Menaquinone + H+ + NADH <=> Menaquinol + NAD+ (R02964, EC 1.6.5.2). Catalysed by NAD(P)H dehydrogenase (quinone): LACPI_1303; NAD(P)H dehydrogenase (quinone): LACPI_2046.
Isochorismate <=> Salicylate. Isochorismate <=> Salicylate + Pyruvate (R06602, EC 4.2.99.21). Catalysed by isochorismate pyruvate lyase: LACPI_0908.
Phylloquinol <=> Phylloquinone. Phylloquinone + NADH + H+ <=> Phylloquinol + NAD+ (R03816, EC 1.6.5.2). Catalysed by NAD(P)H dehydrogenase (quinone): LACPI_1303; NAD(P)H dehydrogenase (quinone): LACPI_2046.
(S)-2-Acetolactate <=> (R)-Acetoin. (S)-2-Acetolactate <=> (R)-Acetoin + CO2 (R02948, EC 4.1.1.5). Catalysed by acetolactate decarboxylase: aldB (LACPI_1151).
Diacetyl <=> (S)-Acetoin. Diacetyl + NADH + H+ <=> (S)-Acetoin + NAD+ (R09078, EC 1.1.1.304). Catalysed by meso-butanediol dehydrogenase / (S,S)-butanediol dehydrogenase / diacetyl reductase: budC (LACPI_0294), butA (LACPI_2399).
L-Valine <=> 3-Methyl-2-oxobutanoic acid. L-Valine + Pyruvate <=> 3-Methyl-2-oxobutanoic acid + L-Alanine (R01215, EC 2.6.1.66). Catalysed by alanine-synthesizing transaminase: alaA (LACPI_0317).
2-Oxoglutarate <=> Succinyl-CoA. 2-Oxoglutarate + CoA + NAD+ <=> Succinyl-CoA + CO2 + NADH + H+ (R08549, EC 1.2.1.105). Catalysed by dihydrolipoyl dehydrogenase: pdhD.
L-Glutamate <=> 2-Oxoglutarate. 2 L-Glutamate + NADP+ <=> L-Glutamine + 2-Oxoglutarate + NADPH + H+ (R00114, EC 1.4.1.13). Catalysed by glutamate synthase (NADPH) large chain: gltA (LACPI_1597); glutamate synthase (NADPH) small chain: gltB (LACPI_1596).
L-Glutamate <=> L-Glutamyl 5-phosphate. ATP + L-Glutamate <=> ADP + L-Glutamyl 5-phosphate (R00239, EC 2.7.2.11). Catalysed by glutamate 5-kinase: proB (LACPI_0937).
L-Glutamate <=> N-Acetyl-L-glutamate. Acetyl-CoA + L-Glutamate <=> CoA + N-Acetyl-L-glutamate (R00259, EC 2.3.1.1). Catalysed by glutamate N-acetyltransferase / amino-acid N-acetyltransferase: argJ (LACPI_1364).
N-Acetyl-L-glutamate <=> N-Acetyl-L-glutamate 5-phosphate. ATP + N-Acetyl-L-glutamate <=> ADP + N-Acetyl-L-glutamate 5-phosphate (R02649, EC 2.7.2.8). Catalysed by acetylglutamate kinase: argB (LACPI_1362).
3-Phospho-D-glycerate <=> 3-Phospho-D-glyceroyl phosphate. ATP + 3-Phospho-D-glycerate <=> ADP + 3-Phospho-D-glyceroyl phosphate (R01512, EC 2.7.2.3). Catalysed by phosphoglycerate kinase: pgk (LACPI_0157).
3-Phospho-D-glycerate <=> 3-Phosphonooxypyruvate. 3-Phospho-D-glycerate + NAD+ <=> 3-Phosphonooxypyruvate + NADH + H+ (R01513, EC 1.1.1.95). Catalysed by D-3-phosphoglycerate dehydrogenase / 2-oxoglutarate reductase: LACPI_1612.
L-Serine <=> Pyruvate. L-Serine <=> Pyruvate + Ammonia (R00220, EC 4.3.1.17, 4.3.1.19). Catalysed by L-serine dehydratase: LACPI_0866, LACPI_0867; threonine dehydratase: ilvA (LACPI_0283).
L-Serine <=> O-Phospho-L-serine. O-Phospho-L-serine + H2O <=> L-Serine + Orthophosphate (R00582, EC 3.1.3.3). Catalysed by phosphoserine phosphatase: serB (LACPI_0029); phosphoserine phosphatase: ysaA (LACPI_0945).
O-Phospho-L-serine <=> 3-Phosphonooxypyruvate. O-Phospho-L-serine + 2-Oxoglutarate <=> 3-Phosphonooxypyruvate + L-Glutamate (R04173, EC 2.6.1.52). Catalysed by phosphoserine aminotransferase: serC (LACPI_1613).
L-Cystathionine <=> L-Homocysteine. L-Cystathionine + H2O <=> L-Homocysteine + Ammonia + Pyruvate (R01286, EC 4.4.1.13). Catalysed by cysteine-S-conjugate beta-lyase: patB (LACPI_0579).
2-(2'-Methylthio)ethylmalic acid <=> 3-(2'-Methylthio)ethylmalic acid (R08620, EC 4.2.1.170). Catalysed by 3-isopropylmalate/(R)-2-methylmalate dehydratase large subunit: leuC.
2-Oxo-5-methylthiopentanoic acid <=> Homomethionine. 2-Oxo-5-methylthiopentanoic acid + L-Amino acid <=> Homomethionine + 2-Oxo acid (R08622, EC 2.6.1.-). Catalysed by branched-chain amino acid aminotransferase: ilvE.
L-Homocysteine <=> L-Methionine. 5-Methyltetrahydropteroyltri-L-glutamate + L-Homocysteine <=> Tetrahydropteroyltri-L-glutamate + L-Methionine (R04405, EC 2.1.1.14). Catalysed by 5-methyltetrahydropteroyltriglutamate--homocysteine methyltransferase: LACPI_1093.
L-Homocysteine <=> L-Methionine. S-Methyl-L-methionine + L-Homocysteine <=> 2 L-Methionine (R11063, EC 2.1.1.10). Catalysed by homocysteine S-methyltransferase: LACPI_0408.
2-Phospho-D-glycerate <=> Phosphoenolpyruvate. 2-Phospho-D-glycerate <=> Phosphoenolpyruvate + H2O (R00658, EC 4.2.1.11). Catalysed by enolase 1/2/3: eno (LACPI_1739).
2-Phospho-D-glycerate <=> 3-Phospho-D-glycerate (R01518, EC 5.4.2.11). Catalysed by 2,3-bisphosphoglycerate-dependent phosphoglycerate mutase: gpmA (LACPI_1874).
Ammonia <=> Carbamoyl phosphate. ATP + Ammonia + HCO3- <=> ADP + Carbamoyl phosphate + H2O (R00150, EC 2.7.2.2). Catalysed by carbamate kinase: aguC (LACPI_2110).
Ammonia <=> L-Glutamine. L-Glutamine + H2O <=> L-Glutamate + Ammonia (R00256, EC 6.3.5.5). Catalysed by carbamoyl-phosphate synthase large subunit: pyrAB; carbamoyl-phosphate synthase small subunit: pyrAA.
L-Proline <=> (S)-1-Pyrroline-5-carboxylate. L-Proline + NAD+ <=> (S)-1-Pyrroline-5-carboxylate + NADH + H+ (R01248, EC 1.5.1.2). Catalysed by pyrroline-5-carboxylate reductase: LACPI_2057.
L-Proline <=> (S)-1-Pyrroline-5-carboxylate. L-Proline + NADP+ <=> (S)-1-Pyrroline-5-carboxylate + NADPH + H+ (R01251, EC 1.5.1.2). Catalysed by pyrroline-5-carboxylate reductase: LACPI_2057.
ATP + Glycerol <=> ADP + sn-Glycerol 3-phosphate (R00847, EC 2.7.1.30). Catalysed by glycerol kinase: glpK2 (LACPI_0144), glpK1 (LACPI_1160).
Phosphatidate <=> CDP-diacylglycerol. CTP + Phosphatidate <=> Diphosphate + CDP-diacylglycerol (R01799, EC 2.7.7.41). Catalysed by phosphatidate cytidylyltransferase: cdsA (LACPI_2282).
Phosphatidate <=> 1-Acyl-sn-glycerol 3-phosphate. Phosphatidate + CoA <=> 1-Acyl-sn-glycerol 3-phosphate + Acyl-CoA (R02241, EC 2.3.1.51). Catalysed by 1-acyl-sn-glycerol-3-phosphate acyltransferase: plsC (LACPI_0108).
1,2-Diacyl-sn-glycerol <=> Phosphatidate. ATP + 1,2-Diacyl-sn-glycerol <=> ADP + Phosphatidate (R02240, EC 2.7.1.107). Catalysed by diacylglycerol kinase (ATP): dagK (LACPI_1625).
ADP <=> ATP. ATP + NDP <=> ADP + Nucleoside triphosphate (R00331, EC 2.7.4.6). Catalysed by nucleoside-diphosphate kinase: ndk (LACPI_1367).
L-Glutamate 5-semialdehyde <=> L-Glutamyl 5-phosphate. L-Glutamate 5-semialdehyde + Orthophosphate + NADP+ <=> L-Glutamyl 5-phosphate + NADPH + H+ (R03313, EC 1.2.1.41). Catalysed by glutamate-5-semialdehyde dehydrogenase: proA (LACPI_0940).
N-Acetyl-L-glutamate 5-semialdehyde <=> N-Acetyl-L-glutamate 5-phosphate. N-Acetyl-L-glutamate 5-semialdehyde + Orthophosphate + NADP+ <=> N-Acetyl-L-glutamate 5-phosphate + NADPH + H+ (R03443, EC 1.2.1.38). Catalysed by N-acetyl-gamma-glutamyl-phosphate reductase: argC (LACPI_1365).
sn-Glycerol 3-phosphate <=> Glycerone phosphate. sn-Glycerol 3-phosphate + NAD+ <=> Glycerone phosphate + NADH + H+ (R00842, EC 1.1.1.94). Catalysed by glycerol-3-phosphate dehydrogenase (NAD(P)+): gpsA (LACPI_1271).
sn-Glycerol 3-phosphate <=> Glycerone phosphate. sn-Glycerol 3-phosphate + NADP+ <=> Glycerone phosphate + NADPH + H+ (R00844, EC 1.1.1.94). Catalysed by glycerol-3-phosphate dehydrogenase (NAD(P)+): gpsA.
sn-Glycerol 3-phosphate <=> Glycerone phosphate. sn-Glycerol 3-phosphate + Oxygen <=> Glycerone phosphate + Hydrogen peroxide (R00846, EC 1.1.3.21). Catalysed by alpha-glycerophosphate oxidase: glpO (LACPI_1161).
sn-Glycerol 3-phosphate <=> 1-Acyl-sn-glycerol 3-phosphate. Acyl phosphate + sn-Glycerol 3-phosphate <=> 1-Acyl-sn-glycerol 3-phosphate + Orthophosphate (R12241, EC 2.3.1.275). Catalysed by acyl phosphate:glycerol-3-phosphate acyltransferase: LACPI_1225.
D-Ribulose 5-phosphate <=> D-Xylulose 5-phosphate (R01529, EC 5.1.3.1). Catalysed by ribulose-phosphate 3-epimerase: rpe (LACPI_0571).
D-Fructose 6-phosphate <=> D-Fructose 1,6-bisphosphate. ATP + D-Fructose 6-phosphate <=> ADP + D-Fructose 1,6-bisphosphate (R00756, EC 2.7.1.11). Catalysed by 6-phosphofructokinase 1: pfkA (LACPI_1267).
D-Fructose 1,6-bisphosphate <=> Glycerone phosphate + D-Glyceraldehyde 3-phosphate (R01068, EC 4.1.2.13). Catalysed by fructose-bisphosphate aldolase, class II: gatY (LACPI_0926), fba (LACPI_1728).
D-Glyceraldehyde 3-phosphate <=> Glycerone phosphate (R01015, EC 5.3.1.1). Catalysed by triosephosphate isomerase (TIM): tpiA (LACPI_1896).
D-Glyceraldehyde 3-phosphate <=> 3-Phospho-D-glyceroyl phosphate. D-Glyceraldehyde 3-phosphate + Orthophosphate + NAD+ <=> 3-Phospho-D-glyceroyl phosphate + NADH + H+ (R01061, EC 1.2.1.12). Catalysed by glyceraldehyde 3-phosphate dehydrogenase (phosphorylating): gap (LACPI_0285).
D-Glyceraldehyde 3-phosphate + D-Fructose 6-phosphate <=> D-Erythrose 4-phosphate + D-Xylulose 5-phosphate. D-Fructose 6-phosphate + D-Glyceraldehyde 3-phosphate <=> D-Erythrose 4-phosphate + D-Xylulose 5-phosphate (R01067, EC 2.2.1.1). Catalysed by transketolase: LACPI_0142, LACPI_0143, LACPI_1008, LACPI_1283, LACPI_1284.
D-Glyceraldehyde 3-phosphate + Sedoheptulose 7-phosphate <=> D-Xylulose 5-phosphate + D-Ribose 5-phosphate. Sedoheptulose 7-phosphate + D-Glyceraldehyde 3-phosphate <=> D-Ribose 5-phosphate + D-Xylulose 5-phosphate (R01641, EC 2.2.1.1). Catalysed by transketolase: LACPI_0142, LACPI_0143, LACPI_1008, LACPI_1283, LACPI_1284.
D-Ribose 5-phosphate <=> 5-Phospho-alpha-D-ribose 1-diphosphate. ATP + D-Ribose 5-phosphate <=> AMP + 5-Phospho-alpha-D-ribose 1-diphosphate (R01049, EC 2.7.6.1). Catalysed by ribose-phosphate pyrophosphokinase: prs2 (LACPI_0593), prs1 (LACPI_1601).
D-Ribose 5-phosphate <=> D-Ribulose 5-phosphate (R01056, EC 5.3.1.6). Catalysed by ribose 5-phosphate isomerase A: rpiA (LACPI_2032); ribose 5-phosphate isomerase B: ywlF (LACPI_1907).
D-Fructose 6-phosphate <=> D-Fructose 1,6-bisphosphate. D-Fructose 1,6-bisphosphate + H2O <=> D-Fructose 6-phosphate + Orthophosphate (R00762, EC 3.1.3.11). Catalysed by fructose-1,6-bisphosphatase III: fbp (LACPI_1296).
2-Oxoadipate <=> Glutaryl-CoA. 2-Oxoadipate + CoA + NAD+ <=> Glutaryl-CoA + CO2 + NADH + H+ (R01933, EC 1.2.1.-). Catalysed by dihydrolipoyl dehydrogenase: pdhD.
Indole <=> L-Tryptophan. L-Serine + Indole <=> L-Tryptophan + H2O (R00674, EC 4.2.1.20). Catalysed by tryptophan synthase alpha chain: trpA; tryptophan synthase beta chain: trpB.
Agmatine <=> N-Carbamoylputrescine. Agmatine + H2O <=> N-Carbamoylputrescine + Ammonia (R01416, EC 3.5.3.12). Catalysed by agmatine deiminase: aguA (LACPI_2111).
Prephenate <=> 3-(4-Hydroxyphenyl)pyruvate. Prephenate + NAD+ <=> 3-(4-Hydroxyphenyl)pyruvate + CO2 + NADH + H+ (R01728, EC 1.3.1.12). Catalysed by prephenate dehydrogenase: tyrA (LACPI_1124).
Isocitrate <=> Oxalosuccinate. Isocitrate + NADP+ <=> Oxalosuccinate + NADPH + H+ (R01899, EC 1.1.1.42). Catalysed by isocitrate dehydrogenase: LACPI_1329.
Oxalosuccinate <=> 2-Oxoglutarate. Oxalosuccinate <=> 2-Oxoglutarate + CO2 (R00268, EC 1.1.1.42). Catalysed by isocitrate dehydrogenase: LACPI_1329.
D-Glucose 1-phosphate <=> alpha-D-Glucose 6-phosphate (R00959, EC 5.4.2.2). Catalysed by phosphoglucomutase: pgcA (LACPI_0565).
alpha-D-Glucose 6-phosphate <=> beta-D-Glucose 6-phosphate (R02739, EC 5.3.1.9). Catalysed by glucose-6-phosphate isomerase: pgi (LACPI_1684).
beta-D-Glucose 6-phosphate <=> D-Glucono-1,5-lactone 6-phosphate. beta-D-Glucose 6-phosphate + NADP+ <=> D-Glucono-1,5-lactone 6-phosphate + NADPH + H+ (R02736, EC 1.1.1.363, 1.1.1.49). Catalysed by glucose-6-phosphate 1-dehydrogenase: zwf (LACPI_0584).
D-Glucono-1,5-lactone 6-phosphate <=> 6-Phospho-D-gluconate. D-Glucono-1,5-lactone 6-phosphate + H2O <=> 6-Phospho-D-gluconate (R02035, EC 3.1.1.31). Catalysed by 6-phosphogluconolactonase: LACPI_1157.
6-Phospho-D-gluconate <=> D-Ribulose 5-phosphate. 6-Phospho-D-gluconate + NADP+ <=> D-Ribulose 5-phosphate + CO2 + NADPH + H+ (R01528, EC 1.1.1.44). Catalysed by 6-phosphogluconate dehydrogenase: gnd (LACPI_2003).
6-Phospho-D-gluconate <=> D-Ribulose 5-phosphate. 6-Phospho-D-gluconate + NAD+ <=> D-Ribulose 5-phosphate + CO2 + NADH + H+ (R10221, EC 1.1.1.343). Catalysed by 6-phosphogluconate dehydrogenase: gnd.
beta-D-Glucose 6-phosphate <=> D-Glucono-1,5-lactone 6-phosphate. beta-D-Glucose 6-phosphate + NAD+ <=> D-Glucono-1,5-lactone 6-phosphate + NADH + H+ (R10907, EC 1.1.1.363). Catalysed by glucose-6-phosphate 1-dehydrogenase: zwf.
alpha-D-Glucose 6-phosphate <=> beta-D-Fructose 6-phosphate (R02740, EC 5.3.1.9). Catalysed by glucose-6-phosphate isomerase: pgi.
alpha-D-Glucose 6-phosphate <=> D-Fructose 6-phosphate (R13199, EC 5.3.1.9). Catalysed by glucose-6-phosphate isomerase: pgi.
D-Glucose 1-phosphate <=> D-Glucose 6-phosphate (R08639, EC 5.4.2.2). Catalysed by phosphoglucomutase: pgcA.
D-Glucose 6-phosphate <=> D-Glucose. ATP + D-Glucose <=> ADP + D-Glucose 6-phosphate (R00299, EC 2.7.1.2). Catalysed by glucokinase: glcK (LACPI_1414).
D-Glucose 6-phosphate <=> D-Fructose 6-phosphate (R00771, EC 5.3.1.9). Catalysed by glucose-6-phosphate isomerase: pgi.
1D-myo-Inositol 3-phosphate <=> myo-Inositol. 1D-myo-Inositol 3-phosphate + H2O <=> myo-Inositol + Orthophosphate (R01187, EC 3.1.3.25). Catalysed by myo-inositol-1(or 4)-monophosphatase: LACPI_2061.
Starch <=> D-Glucose 1-phosphate. Starch + Orthophosphate <=> Amylose + D-Glucose 1-phosphate (R02111, EC 2.4.1.1). Catalysed by glycogen phosphorylase: glgP (LACPI_0559).
Starch <=> Maltose + Dextrin. Starch <=> Dextrin + Maltose (R02112, EC 3.2.1.133). Catalysed by cyclomaltodextrinase / maltogenic alpha-amylase / neopullulanase: bbmA (LACPI_1399).
Maltodextrin <=> Maltose. Maltodextrin + H2O <=> Maltose (R11262, EC 3.2.1.133). Catalysed by cyclomaltodextrinase / maltogenic alpha-amylase / neopullulanase: bbmA.
L-Homoserine <=> O-Succinyl-L-homoserine. Succinyl-CoA + L-Homoserine <=> CoA + O-Succinyl-L-homoserine (R01777, EC 2.3.1.46). Catalysed by homoserine O-succinyltransferase/O-acetyltransferase: LACPI_1045.
O-Succinyl-L-homoserine <=> Succinate + L-Cystathionine. O-Succinyl-L-homoserine + L-Cysteine <=> L-Cystathionine + Succinate (R03260, EC 2.5.1.48). Catalysed by cystathionine gamma-synthase: metI2 (LACPI_0578).
L-Threonine <=> 2-Oxobutanoate. L-Threonine <=> 2-Oxobutanoate + Ammonia (R00996, EC 4.3.1.19). Catalysed by threonine dehydratase: ilvA.
Penicillin <=> 6-Aminopenicillanate. Penicillin + H2O <=> Carboxylate + 6-Aminopenicillanate (R02170, EC 3.5.1.11). Catalysed by penicillin V amidase: cbh (LACPI_0841).
Aminofructose 6-phosphate <=> Iminoerythrose 4-phosphate. Aminofructose 6-phosphate + D-Ribose 5-phosphate <=> Iminoerythrose 4-phosphate + Sedoheptulose 7-phosphate (R06590, EC 2.2.1.1). Catalysed by transketolase: LACPI_0142, LACPI_0143, LACPI_1008, LACPI_1283, LACPI_1284.
AMP <=> ADP. ATP + AMP <=> 2 ADP (R00127, EC 2.7.4.3). Catalysed by adenylate kinase: LACPI_0269.
IMP <=> 1-(5'-Phosphoribosyl)-5-formamido-4-imidazolecarboxamide. IMP + H2O <=> 1-(5'-Phosphoribosyl)-5-formamido-4-imidazolecarboxamide (R01127, EC 3.5.4.10). Catalysed by phosphoribosylaminoimidazolecarboxamide formyltransferase / IMP cyclohydrolase: purH (LACPI_1282).
IMP <=> Xanthosine 5'-phosphate. IMP + NAD+ + H2O <=> Xanthosine 5'-phosphate + NADH + H+ (R01130, EC 1.1.1.205). Catalysed by IMP dehydrogenase: guaB (LACPI_2229).
Xanthosine 5'-phosphate <=> Xanthine. Xanthosine 5'-phosphate + Diphosphate <=> Xanthine + 5-Phospho-alpha-D-ribose 1-diphosphate (R02142, EC 2.4.2.22, 2.4.2.8). Catalysed by hypoxanthine phosphoribosyltransferase: xpt1 (LACPI_0016); xanthine phosphoribosyltransferase: xpt2 (LACPI_1675).
Xanthosine <=> Xanthine. Xanthosine + Orthophosphate <=> Xanthine + alpha-D-Ribose 1-phosphate (R02297, EC 2.4.2.1). Catalysed by purine-nucleoside phosphorylase: punA (LACPI_1420).
L-Asparagine <=> L-Aspartate. L-Asparagine + H2O <=> L-Aspartate + Ammonia (R00485, EC 3.5.1.1). Catalysed by L-asparaginase: asnA (LACPI_1738).
(S)-Lactate <=> Pyruvate. (S)-Lactate + NAD+ <=> Pyruvate + NADH + H+ (R00703, EC 1.1.1.27). Catalysed by L-lactate dehydrogenase: ldh (LACPI_1375), LACPI_1883.
Ethanol <=> Acetaldehyde. Ethanol + NAD+ <=> Acetaldehyde + NADH + H+ (R00754, EC 1.1.1.1). Catalysed by alcohol dehydrogenase: LACPI_0956; acetaldehyde dehydrogenase / alcohol dehydrogenase: adhE (LACPI_2207).
5-Phosphoribosylamine <=> 5-Phospho-alpha-D-ribose 1-diphosphate. 5-Phosphoribosylamine + Diphosphate + L-Glutamate <=> L-Glutamine + 5-Phospho-alpha-D-ribose 1-diphosphate + H2O (R01072, EC 2.4.2.14). Catalysed by amidophosphoribosyltransferase: purF (LACPI_1544).
L-Leucine <=> 4-Methyl-2-oxopentanoate. L-Leucine + 2-Oxoglutarate <=> 4-Methyl-2-oxopentanoate + L-Glutamate (R01090, EC 2.6.1.42). Catalysed by branched-chain amino acid aminotransferase: ilvE.
alpha-D-Glucose <=> beta-D-Glucose (R01602, EC 5.1.3.3). Catalysed by aldose 1-epimerase: galM (LACPI_0221), xylM (LACPI_0670).
beta-D-Glucose <=> beta-D-Glucose 6-phosphate. ATP + beta-D-Glucose <=> ADP + beta-D-Glucose 6-phosphate (R01600, EC 2.7.1.2). Catalysed by glucokinase: glcK.
Apo-[acyl-carrier protein] <=> Acyl-carrier protein. CoA + Apo-[acyl-carrier protein] <=> Adenosine 3',5'-bisphosphate + Acyl-carrier protein (R01625, EC 2.7.8.7). Catalysed by holo-[acyl-carrier protein] synthase: LACPI_0919.
alpha-D-Glucose <=> alpha-D-Glucose 6-phosphate. ATP + alpha-D-Glucose <=> ADP + alpha-D-Glucose 6-phosphate (R01786, EC 2.7.1.2). Catalysed by glucokinase: glcK.
N-Acetylornithine <=> N-Acetyl-L-glutamate 5-semialdehyde. N-Acetylornithine + 2-Oxoglutarate <=> N-Acetyl-L-glutamate 5-semialdehyde + L-Glutamate (R02283, EC 2.6.1.11). Catalysed by acetylornithine/N-succinyldiaminopimelate aminotransferase: argD (LACPI_1363).
Prunasin <=> Mandelonitrile. Prunasin + H2O <=> Mandelonitrile + D-Glucose (R02558, EC 3.2.1.21). Catalysed by beta-glucosidase: LACPI_0152, LACPI_0678.
N6-Acetyl-LL-2,6-diaminoheptanedioate <=> LL-2,6-Diaminoheptanedioate. N6-Acetyl-LL-2,6-diaminoheptanedioate + H2O <=> Acetate + LL-2,6-Diaminoheptanedioate (R02733, EC 3.5.1.47). Catalysed by N-acetyldiaminopimelate deacetylase: LACPI_0182.
(R,R)-Butane-2,3-diol <=> (R)-Acetoin. (R,R)-Butane-2,3-diol + NAD+ <=> (R)-Acetoin + NADH + H+ (R02946, EC 1.1.1.4). Catalysed by meso-butanediol dehydrogenase / (S,S)-butanediol dehydrogenase / diacetyl reductase: budC, butA.
Prunasin <=> Amygdalin. Prunasin + D-Glucose <=> Amygdalin + H2O (R02985, EC 3.2.1.21). Catalysed by beta-glucosidase: LACPI_0152, LACPI_0678.
(S,S)-Butane-2,3-diol <=> (S)-Acetoin. (S,S)-Butane-2,3-diol + NAD+ <=> (S)-Acetoin + NADH + H+ (R03707, EC 1.1.1.76). Catalysed by meso-butanediol dehydrogenase / (S,S)-butanediol dehydrogenase / diacetyl reductase: budC, butA.
5-Phosphoribosylamine <=> 5'-Phosphoribosylglycinamide. ATP + 5-Phosphoribosylamine + Glycine <=> ADP + Orthophosphate + 5'-Phosphoribosylglycinamide (R04144, EC 6.3.4.13). Catalysed by phosphoribosylamine---glycine ligase: purD (LACPI_1493).
5'-Phosphoribosylglycinamide <=> 5'-Phosphoribosyl-N-formylglycinamide. 10-Formyltetrahydrofolate + 5'-Phosphoribosylglycinamide <=> Tetrahydrofolate + 5'-Phosphoribosyl-N-formylglycinamide (R04325, EC 2.1.2.2). Catalysed by phosphoribosylglycinamide formyltransferase 1: purN (LACPI_1058).
5'-Phosphoribosyl-N-formylglycinamide <=> 2-(Formamido)-N1-(5'-phosphoribosyl)acetamidine. ATP + 5'-Phosphoribosyl-N-formylglycinamide + L-Glutamine + H2O <=> ADP + Orthophosphate + 2-(Formamido)-N1-(5'-phosphoribosyl)acetamidine + L-Glutamate (R04463, EC 6.3.5.3). Catalysed by phosphoribosylformylglycinamidine synthase: purL (LACPI_1032).
2-(Formamido)-N1-(5'-phosphoribosyl)acetamidine <=> Aminoimidazole ribotide. ATP + 2-(Formamido)-N1-(5'-phosphoribosyl)acetamidine <=> ADP + Orthophosphate + Aminoimidazole ribotide (R04208, EC 6.3.3.1). Catalysed by phosphoribosylformylglycinamidine cyclo-ligase: purM (LACPI_1057).
Aminoimidazole ribotide <=> 5-Carboxyamino-1-(5-phospho-D-ribosyl)imidazole. ATP + Aminoimidazole ribotide + HCO3- <=> ADP + Orthophosphate + 5-Carboxyamino-1-(5-phospho-D-ribosyl)imidazole (R07404, EC 6.3.4.18). Catalysed by 5-(carboxyamino)imidazole ribonucleotide synthase: purK (LACPI_1491).
5-Carboxyamino-1-(5-phospho-D-ribosyl)imidazole <=> 1-(5-Phospho-D-ribosyl)-5-amino-4-imidazolecarboxylate (R07405, EC 5.4.99.18). Catalysed by 5-(carboxyamino)imidazole ribonucleotide mutase: purE (LACPI_1492).
1-(5-Phospho-D-ribosyl)-5-amino-4-imidazolecarboxylate <=> 1-(5'-Phosphoribosyl)-5-amino-4-(N-succinocarboxamide)-imidazole. ATP + 1-(5-Phospho-D-ribosyl)-5-amino-4-imidazolecarboxylate + L-Aspartate <=> ADP + Orthophosphate + 1-(5'-Phosphoribosyl)-5-amino-4-(N-succinocarboxamide)-imidazole (R04591, EC 6.3.2.6). Catalysed by phosphoribosylaminoimidazole-succinocarboxamide synthase: purC (LACPI_1031).
1-(5'-Phosphoribosyl)-5-amino-4-(N-succinocarboxamide)-imidazole <=> 1-(5'-Phosphoribosyl)-5-amino-4-imidazolecarboxamide. 1-(5'-Phosphoribosyl)-5-amino-4-(N-succinocarboxamide)-imidazole <=> Fumarate + 1-(5'-Phosphoribosyl)-5-amino-4-imidazolecarboxamide (R04559, EC 4.3.2.2). Catalysed by adenylosuccinate lyase: purB (LACPI_1490).
1-(5'-Phosphoribosyl)-5-amino-4-imidazolecarboxamide <=> 1-(5'-Phosphoribosyl)-5-formamido-4-imidazolecarboxamide. 10-Formyltetrahydrofolate + 1-(5'-Phosphoribosyl)-5-amino-4-imidazolecarboxamide <=> Tetrahydrofolate + 1-(5'-Phosphoribosyl)-5-formamido-4-imidazolecarboxamide (R04560, EC 2.1.2.3). Catalysed by phosphoribosylaminoimidazolecarboxamide formyltransferase / IMP cyclohydrolase: purH.
N6-Acetyl-LL-2,6-diaminoheptanedioate <=> N-Acetyl-L-2-amino-6-oxopimelate. N6-Acetyl-LL-2,6-diaminoheptanedioate + 2-Oxoglutarate <=> N-Acetyl-L-2-amino-6-oxopimelate + L-Glutamate (R04467, EC 2.6.1.-). Catalysed by aminotransferase: LACPI_0061.
meso-2,3-Butanediol <=> (R)-Acetoin. meso-2,3-Butanediol + NAD+ <=> (R)-Acetoin + NADH + H+ (R10505, EC 1.1.1.-). Catalysed by meso-butanediol dehydrogenase / (S,S)-butanediol dehydrogenase / diacetyl reductase: budC, butA.
Links Sinigrin and Sinigrin-6-phosphate. Sinigrin + Protein N(pi)-phospho-L-histidine <=> Sinigrin-6-phosphate + Protein histidine (R13791, EC 2.7.1.-). Catalysed by beta-glucoside PTS system EIICBA component: bglP1 (LACPI_0175), LACPI_0537, bglP2 (LACPI_1348), bglP3 (LACPI_1349), bglP4 (LACPI_1629), LACPI_2225, LACPI_2227, LACPI_2251.
UDP-glucose <=> D-Glucose 1-phosphate. UTP + D-Glucose 1-phosphate <=> Diphosphate + UDP-glucose (R00289, EC 2.7.7.9). Catalysed by UTP--glucose-1-phosphate uridylyltransferase: LACPI_1272.
D-Fructose <=> D-Fructose 6-phosphate. ATP + D-Fructose <=> ADP + D-Fructose 6-phosphate (R00760, EC 2.7.1.4). Catalysed by fructokinase: scrK (LACPI_1480).
Sucrose <=> D-Fructose. Sucrose + H2O <=> D-Fructose + D-Glucose (R00801, EC 3.2.1.20, 3.2.1.26). Catalysed by alpha-glucosidase: apu (LACPI_0553); beta-fructofuranosidase: scrB1 (LACPI_1482), scrB2 (LACPI_1521).
Enzyme N6-(dihydrolipoyl)lysine + NAD+ <=> Enzyme N6-(lipoyl)lysine + NADH + H+ (R07618, EC 1.8.1.4). Catalysed by dihydrolipoyl dehydrogenase: pdhD.
Sinigrin-6-phosphate + H2O <=> Allyl isothiocyanate + Sulfate + D-Glucose 6-phosphate (R13792, EC 3.2.1.86). Catalysed by 6-phospho-beta-glucosidase: bglH1 (LACPI_0173), bglH2 (LACPI_0174), bglA1 (LACPI_0430), bglC (LACPI_0706), bglA2 (LACPI_0801), bglH3 (LACPI_1118), LACPI_1630, gmuD (LACPI_1709), LACPI_2222, LACPI_2224, LACPI_2226.

Other genes on the map:
plsX (LACPI_0077): Phosphate acyltransferase PlsX [K03621; EC 2.3.1.274]

Modules complete in this genome:
Valine/isoleucine biosynthesis, pyruvate => valine / 2-oxobutanoate => isoleucine (M00019)
Cysteine biosynthesis, serine => cysteine (M00021)
Tryptophan biosynthesis, chorismate => tryptophan (M00023)
Riboflavin biosynthesis, plants and bacteria, GTP => riboflavin/FMN/FAD (M00125)
Histidine biosynthesis, PRPP => histidine (M00026)
Threonine biosynthesis, aspartate => homoserine => threonine (M00018)
Leucine biosynthesis, 2-oxoisovalerate => 2-oxoisocaproate (M00432)
dTDP-L-Rha biosynthesis, Glc-1P => dTDP-L-Rha (M00793)
